blankName (saracardoso/Metabolic_Models): Inositol phosphate metabolism
Organism: Homo sapiens
87 reactions and 108 genes.

1. MAR07654, EC 2.7.4.21
   5-pp-inspP5 + H2O → H+ + myo-inositol-hexakisphosphate + Pi  (nucleus)
   Genes: IP6K2 or PPIP5K2 or IP6K3 or PPIP5K1 or IP6K1 Closed in the default model.

2. MAR08800, EC 2.7.1.151
   1D-myo-inositol-1,3,4,6-tetrakisphosphate + ATP → 1D-myo-inositol-1,3,4,5,6-pentakisphosphate + ADP + H+  (nucleus)
   Genes: IPMK

3. MAR08836, EC 2.7.4.21
   1D-myo-inositol-bisdiphosphate-tetrakisphosphate + 2 H2O → 1D-myo-inositol-1,3,4,5,6-pentakisphosphate + H+ + Pi + PPi  (nucleus)
   Genes: IP6K2 or PPIP5K2 or IP6K3 or PPIP5K1 or IP6K1 Closed in the default model.

4. MAR00663, EC 3.1.4.11
   H2O + PI pool → 1,2-diacylglycerol-LD-PI pool + H+ + inositol-1-phosphate  (cytosol)
   Genes: PLCB4 or PLCH1 or PLCD4 or PLCL1 or PLCG1 or PLCB2 or PLCE1 or PLCZ1 or PLCH2 or PLCB3 or PLCL2 or PLCD3 or PLCB1 or PLCD1 or PLCG2 or PLCXD2
   Evidence: PMID 11509606, 7356635 Closed in the default model.

5. MAR04308, EC 5.5.1.4
   inositol-1-phosphate → glucose-6-phosphate  (cytosol)
   Genes: ISYNA1
   Evidence: PMID 12941308

6. MAR06572, EC 5.5.1.4
   glucose-6-phosphate → 1D-myo-inositol-3-phosphate  (cytosol)
   Genes: ISYNA1

7. MAR06571, EC 3.1.3.25
   1D-myo-inositol-3-phosphate + H2O → inositol + Pi  (cytosol)
   Genes: BPNT2 or IMPA1 or IMPA2

8. MAR06539, EC 1.13.99.1
   inositol + O2 → glucuronate + H+ + H2O  (cytosol)
   Genes: MIOX
   Evidence: PMID 15504367, 2226462, 6822903 Closed in the default model.

9. MAR06540, EC 3.1.3.25
   H2O + inositol-1-phosphate → inositol + Pi  (cytosol)
   Genes: BPNT2 or IMPA1 or IMPA2
   Evidence: PMID 1319157, 2829849, 2906139, 2999094

10. MAR06542, EC 2.7.1.137
   ATP + PI pool → 1-phosphatidyl-1D-myo-inositol-3-phosphate + ADP + H+  (cytosol)
   Genes: PIK3C3

11. MAR06543, EC 3.1.3.64
   1-phosphatidyl-1D-myo-inositol-3-phosphate + H2O → PI pool + Pi  (cytosol)
   Genes: MTMR12 or MTM1
   Evidence: PMID 7556092

12. MAR06546, EC 2.7.1.67
   ATP + PI pool → 1-phosphatidyl-1D-myo-inositol-4-phosphate + ADP + H+  (cytosol)
   Genes: PI4K2B or PI4KB or PI4K2A or PI4KA
   Evidence: PMID 7556092

13. MAR06547, EC 3.1.3.-
   1-phosphatidyl-1D-myo-inositol-4-phosphate + H2O → PI pool + Pi  (cytosol)
   Genes: MTMR7 or PHPT1 or MTMR1 or MTMR2 or MTMR8 or TNS2 or NT5DC3 or FIG4 or PLPPR5 or NT5C or SGPP1 or CTDSPL2 or PTPRQ or MTMR6 or DUSP11 or PTPDC1 or PLPP7 or SGPP2 or MTMR14 or INPPL1 or PMPCA or INPP5F or NT5M or PLPP6 or SACM1L or MDP1
   Evidence: PMID 7556092 Closed in the default model.

14. MAR06579, EC 2.7.1.68
   ATP + PI pool → 1-phosphatidyl-1D-myo-inositol-5-phosphate + ADP + H+  (cytosol)
   Genes: PIP5K1B or PIP5K1A or PIP5KL1 or PIP5K1C
   Evidence: PMID 9211928, 10231032, 11493657, 10358929

15. MAR06554, EC 2.7.1.149
   1-phosphatidyl-1D-myo-inositol-5-phosphate + ATP → ADP + H+ + phosphatidylinositol-4,5-bisphosphate  (cytosol)
   Genes: PIP4K2A or PIP4K2C or PIP4K2B
   Evidence: PMID 9356448, 7567999, 11756679, 9295334, 7567999, 11756679, 9356448, 7556092

16. MAR06552, EC 3.1.3.36
   H2O + phosphatidylinositol-4,5-bisphosphate → 1-phosphatidyl-1D-myo-inositol-4-phosphate + Pi  (cytosol)
   Genes: SYNJ2 or OCRL or INPP5E or SYNJ1 or INPP5B Closed in the default model.

17. MAR06548, EC 2.7.1.154
   1-phosphatidyl-1D-myo-inositol-4-phosphate + ATP → 1-phosphatidyl-1D-myo-inositol-3,4-bisphosphate + ADP + H+  (cytosol)
   Genes: (PIK3C2A and PIK3C2B) or PIK3C2G or PIK3R5

18. MAR06549, EC 3.1.3.66
   1-phosphatidyl-1D-myo-inositol-3,4-bisphosphate + H2O → 1-phosphatidyl-1D-myo-inositol-3-phosphate + Pi  (cytosol)
   Genes: INPP4A or INPP4B

19. MAR06544, EC 2.7.1.150
   1-phosphatidyl-1D-myo-inositol-3-phosphate + ATP → 1-phosphatidyl-myo-inositol-3,5-bisphosphate + ADP + H+  (cytosol)
   Genes: PIKFYVE
   Evidence: PMID 9211928, 10231032, 11493657, 10358929

20. MAR06545, EC 3.1.3.-
   1-phosphatidyl-myo-inositol-3,5-bisphosphate + H2O → 1-phosphatidyl-1D-myo-inositol-3-phosphate + Pi  (cytosol)
   Genes: MTMR7 or PHPT1 or MTMR1 or MTMR2 or MTMR8 or TNS2 or NT5DC3 or FIG4 or PLPPR5 or NT5C or SGPP1 or CTDSPL2 or PTPRQ or MTMR6 or DUSP11 or PTPDC1 or PLPP7 or SGPP2 or MTMR14 or INPPL1 or PMPCA or INPP5F or ASB12 or NT5M or PLPP6 or SACM1L or MDP1

21. MAR08813, EC 2.7.1.68
   1-phosphatidyl-1D-myo-inositol-3-phosphate + ATP → 1-phosphatidyl-1D-myo-inositol-3,4-bisphosphate + ADP + H+  (cytosol)
   Genes: PIP5K1B or PIP5K1A or PIP5KL1 or PIP5K1C Closed in the default model.

22. MAR06550, EC 3.1.3.67
   1-phosphatidyl-1D-myo-inositol-3,4-bisphosphate + H2O → 1-phosphatidyl-1D-myo-inositol-4-phosphate + Pi  (cytosol)
   Genes: TPTE2 or PTEN

23. MAR06551, EC 2.7.1.68
   1-phosphatidyl-1D-myo-inositol-4-phosphate + ATP → ADP + H+ + phosphatidylinositol-4,5-bisphosphate  (cytosol)
   Genes: PIP5K1B or PIP5K1A or PIP5KL1 or PIP5K1C Closed in the default model.

24. MAR06553, EC 3.1.3.78
   H2O + phosphatidylinositol-4,5-bisphosphate → 1-phosphatidyl-1D-myo-inositol-5-phosphate + Pi  (cytosol)
   Genes: PIP4P2 or PIP4P1 Closed in the default model.

25. MAR06583, EC 3.1.3.67
   1-phosphatidyl-1D-myo-inositol-5-phosphate + H2O → PI pool + Pi  (cytosol)
   Genes: TPTE2 or PTEN
   Evidence: PMID 7556092, 9367831

26. MAR06587, EC 2.7.1.137
   1-phosphatidyl-1D-myo-inositol-5-phosphate + ATP → 1-phosphatidyl-myo-inositol-3,5-bisphosphate + ADP + H+  (cytosol)
   Genes: PIK3C3
   Evidence: PMID 9211928, 9043658, 11493657, 10358929

27. MAR08824, EC 2.7.1.137
   1-phosphatidyl-1D-myo-inositol-5-phosphate + ATP → ADP + H+ + phosphatidylinositol-3,5-bisphosphate  (cytosol)
   Genes: PIK3C3

28. MAR06591, EC 3.1.3.-
   H2O + phosphatidylinositol-3,5-bisphosphate → 1-phosphatidyl-1D-myo-inositol-5-phosphate + Pi  (cytosol)
   Genes: MTMR7 or PHPT1 or MTMR1 or MTMR2 or MTMR8 or TNS2 or NT5DC3 or FIG4 or PLPPR5 or NT5C or SGPP1 or CTDSPL2 or PTPRQ or MTMR6 or DUSP11 or PTPDC1 or PLPP7 or SGPP2 or MTMR14 or INPPL1 or PMPCA or INPP5F or NT5M or PLPP6 or SACM1L or MDP1
   Evidence: PMID 7556092 Closed in the default model.

29. MAR06595, EC 2.7.1.68
   ATP + phosphatidylinositol-3,5-bisphosphate → ADP + H+ + phosphatidylinositol-3,4,5-trisphosphate  (cytosol)
   Genes: PIP5K1B or PIP5K1A or PIP5KL1 or PIP5K1C
   Evidence: PMID 9211928, 10231032, 11493657, 10358929

30. MAR06556, EC 3.1.3.67
   H2O + phosphatidylinositol-3,4,5-trisphosphate → phosphatidylinositol-4,5-bisphosphate + Pi  (cytosol)
   Genes: TPTE2 or PTEN

31. MAR06555, EC 2.7.1.153
   ATP + phosphatidylinositol-4,5-bisphosphate → ADP + H+ + phosphatidylinositol-3,4,5-trisphosphate  (cytosol)
   Genes: (PIK3CA and PIK3R1) or PIK3CB or PIK3R2 or PIK3CG or PIK3R3 or HCST or PIK3R5 or PIK3CD or PIK3R6 Closed in the default model.

32. MAR06557, EC 3.1.3.-
   H2O + phosphatidylinositol-3,4,5-trisphosphate → 1-phosphatidyl-1D-myo-inositol-3,4-bisphosphate + Pi  (cytosol)
   Genes: MTMR7 or PHPT1 or MTMR1 or MTMR2 or MTMR8 or TNS2 or NT5DC3 or FIG4 or PLPPR5 or NT5C or SGPP1 or CTDSPL2 or PTPRQ or MTMR6 or DUSP11 or PTPDC1 or PLPP7 or SGPP2 or MTMR14 or INPPL1 or PMPCA or INPP5F or ASB12 or NT5M or PLPP6 or SACM1L or MDP1
   Evidence: PMID 7556092 Closed in the default model.

33. MAR06592, EC 2.7.1.68
   1-phosphatidyl-1D-myo-inositol-3,4-bisphosphate + ATP → ADP + H+ + phosphatidylinositol-3,4,5-trisphosphate  (cytosol)
   Genes: PIP5K1B or PIP5K1A or PIP5KL1 or PIP5K1C
   Evidence: PMID 9211928, 10231032, 11493657, 10358929 Closed in the default model.

34. MAR06558, EC 3.1.3.67
   H2O + phosphatidylinositol-3,4,5-trisphosphate → phosphatidylinositol-3,5-bisphosphate + Pi  (cytosol)
   Genes: TPTE2 or PTEN
   Evidence: PMID 7556092

35. MAR06559, EC 3.1.4.11
   H2O + phosphatidylinositol-4,5-bisphosphate → 1,2-diacylglycerol-LD-PI pool + D-myo-inositol-1,4,5-trisphosphate + H+  (cytosol)
   Genes: PLCB4 or PLCH1 or PLCD4 or PLCL1 or PLCG1 or PLCB2 or PLCE1 or PLCZ1 or PLCH2 or PLCB3 or PLCL2 or PLCD3 or PLCB1 or PLCD1 or PLCG2 or PLCXD2 Closed in the default model.

36. MAR06560, EC 3.1.3.56
   D-myo-inositol-1,4,5-trisphosphate + H2O → 1D-myo-inositol-1,4-bisphosphate + Pi  (cytosol)
   Genes: INPP5A or INPP5K or INPP5J Closed in the default model.

37. MAR06561, EC 3.1.3.57
   1D-myo-inositol-1,4-bisphosphate + H2O → 1D-myo-inositol-4-phosphate + Pi  (cytosol)
   Genes: INPP1

38. MAR06562, EC 3.1.3.25
   1D-myo-inositol-4-phosphate + H2O → inositol + Pi  (cytosol)
   Genes: BPNT2 or IMPA1 or IMPA2

39. MAR08806
   1D-myo-inositol-1,4-bisphosphate + H2O → inositol-1-phosphate + Pi  (cytosol) Closed in the default model.

40. MAR06563, EC 2.7.1.127
   ATP + D-myo-inositol-1,4,5-trisphosphate → 1D-myo-inositol-1,3,4,5-tetrakisphosphate + ADP + H+  (cytosol)
   Genes: ITPKC or ITPKA or ITPKB

41. MAR06564, EC 3.1.3.62
   1D-myo-inositol-1,3,4,5-tetrakisphosphate + H2O → D-myo-inositol-1,4,5-trisphosphate + Pi  (cytosol)
   Genes: MINPP1

42. MAR06573, EC 2.7.1.151
   ATP + D-myo-inositol-1,4,5-trisphosphate → 1D-myo-inositol-1,4,5,6-tetrakisphosphate + ADP + H+  (cytosol)
   Genes: IPMK

43. MAR06574, EC 2.7.1.151
   1D-myo-inositol-1,4,5,6-tetrakisphosphate + ATP → 1D-myo-inositol-1,3,4,5,6-pentakisphosphate + ADP + H+  (cytosol)
   Genes: IPMK

44. MAR06576, EC 2.7.1.158
   1D-myo-inositol-1,3,4,5,6-pentakisphosphate + ATP → ADP + H+ + myo-inositol-hexakisphosphate  (cytosol)
   Genes: IPPK

45. MAR07652, EC 2.7.4.21
   ATP + myo-inositol-hexakisphosphate → 5-pp-inspP5 + ADP  (cytosol)
   Genes: IP6K2 or PPIP5K2 or IP6K3 or PPIP5K1 or IP6K1

46. MAR07655, EC 3.6.1.52
   5-pp-inspP5 + H2O → H+ + myo-inositol-hexakisphosphate + Pi  (cytosol)
   Genes: NUDT10 or NUDT4 or NUDT11 or NUDT3 Closed in the default model.

47. MAR07656, EC 2.7.4.24
   5-pp-inspP5 + ATP → 1D-myo-inositol-bisdiphosphate-tetrakisphosphate + ADP  (cytosol)
   Genes: PPIP5K2 or PPIP5K1

48. MAR08835, EC 2.7.4.21
   1D-myo-inositol-bisdiphosphate-tetrakisphosphate + 2 H2O → 1D-myo-inositol-1,3,4,5,6-pentakisphosphate + H+ + Pi + PPi  (cytosol)
   Genes: IP6K2 or PPIP5K2 or IP6K3 or PPIP5K1 or IP6K1

49. MAR10067
   1D-myo-inositol-1,3,4,5,6-pentakisphosphate + H2O → 1D-myo-inositol-1,4,5,6-tetrakisphosphate + Pi  (cytosol)
   Genes: IPMK

50. MAR10068
   1D-myo-inositol-1,4,5,6-tetrakisphosphate + H2O → D-myo-inositol-1,4,5-trisphosphate + Pi  (cytosol)

51. MAR06565, EC 3.1.3.56, 3.1.3.86
   1D-myo-inositol-1,3,4,5-tetrakisphosphate + H2O → 1D-myo-inositol-1,3,4-trisphosphate + Pi  (cytosol)
   Genes: INPP5A or INPP5K or INPP5D or INPP5J

52. MAR06566, EC 2.7.1.159
   1D-myo-inositol-1,3,4-trisphosphate + ATP → 1D-myo-inositol-1,3,4,5-tetrakisphosphate + ADP + H+  (cytosol)
   Genes: ITPK1

53. MAR06567, EC 2.7.1.159
   1D-myo-inositol-1,3,4-trisphosphate + ATP → 1D-myo-inositol-1,3,4,6-tetrakisphosphate + ADP + H+  (cytosol)
   Genes: ITPK1

54. MAR06568, EC 2.7.1.140
   1D-myo-inositol-1,3,4,6-tetrakisphosphate + ATP → 1D-myo-inositol-1,3,4,5,6-pentakisphosphate + ADP + H+  (cytosol)
   Genes: IPMK

55. MAR06569, EC 3.1.3.57
   1D-myo-inositol-1,3,4-trisphosphate + H2O → 1D-myo-inositol-3,4-bisphosphate + Pi  (cytosol)
   Genes: INPP1

56. MAR06570, EC 3.1.3.66
   1D-myo-inositol-3,4-bisphosphate + H2O → 1D-myo-inositol-3-phosphate + Pi  (cytosol)
   Genes: INPP4A or INPP4B

57. MAR08801
   1D-myo-inositol-1,3,4-trisphosphate + H2O → inositol-1,3-bisphosphate + Pi  (cytosol)

58. MAR08802
   H2O + inositol-1,3-bisphosphate → inositol-1-phosphate + Pi  (cytosol)
   Genes: MTM1

59. MAR08822, EC 3.1.4.11
   1-phosphatidyl-1D-myo-inositol-4-phosphate + H2O → 1,2-diacylglycerol-LD-PI pool + 1D-myo-inositol-1,4-bisphosphate + H+  (cytosol)
   Genes: PLCB4 or PLCH1 or PLCD4 or PLCL1 or PLCG1 or PLCB2 or PLCE1 or PLCZ1 or PLCH2 or PLCB3 or PLCL2 or PLCD3 or PLCB1 or PLCD1 or PLCG2 or PLCXD2

60. MAR08815, EC 2.7.1.68
   1-phosphatidyl-1D-myo-inositol-3-phosphate + ATP → ADP + H+ + phosphatidylinositol-3,5-bisphosphate  (cytosol)
   Genes: PIP5K1B or PIP5K1A or PIP5KL1 or PIP5K1C Closed in the default model.

61. MAR06580, EC 2.7.1.68
   ATP + PI pool → 1-phosphatidyl-1D-myo-inositol-5-phosphate + ADP + H+  (Golgi apparatus)
   Genes: PIP5K1B or PIP5K1A or PIP5KL1 or PIP5K1C
   Evidence: PMID 9211928, 10231032, 11493657, 10358929

62. MAR06584, EC 3.1.3.67
   1-phosphatidyl-1D-myo-inositol-5-phosphate + H2O → PI pool + Pi  (Golgi apparatus)
   Genes: TPTE2 or PTEN
   Evidence: PMID 7556092, 9367831

63. MAR06581, EC 2.7.1.68
   ATP + PI pool → 1-phosphatidyl-1D-myo-inositol-5-phosphate + ADP + H+  (endoplasmic reticulum)
   Genes: PIP5K1B or PIP5K1A or PIP5KL1 or PIP5K1C
   Evidence: PMID 9211928, 10231032, 11493657, 10358929

64. MAR06585, EC 3.1.3.67
   1-phosphatidyl-1D-myo-inositol-5-phosphate + H2O → PI pool + Pi  (endoplasmic reticulum)
   Genes: TPTE2 or PTEN
   Evidence: PMID 7556092, 9367831

65. MAR08799, EC 2.7.1.151
   1D-myo-inositol-1,3,4,5-tetrakisphosphate + ATP → 1D-myo-inositol-1,3,4,5,6-pentakisphosphate + ADP + H+  (nucleus)
   Genes: IPMK

66. MAR08803, EC 2.7.1.151
   1D-myo-inositol-1,4,5,6-tetrakisphosphate + ATP → 1D-myo-inositol-1,3,4,5,6-pentakisphosphate + ADP + H+  (nucleus)
   Genes: IPMK

67. MAR08804, EC 2.7.1.151
   ATP + D-myo-inositol-1,4,5-trisphosphate → 1D-myo-inositol-1,4,5,6-tetrakisphosphate + ADP + H+  (nucleus)
   Genes: IPMK

68. MAR08805, EC 2.7.1.151
   ATP + D-myo-inositol-1,4,5-trisphosphate → 1D-myo-inositol-1,3,4,5-tetrakisphosphate + ADP + H+  (nucleus)
   Genes: IPMK

69. MAR08807, EC 3.1.3.67
   H2O + phosphatidylinositol-3,4,5-trisphosphate → phosphatidylinositol-4,5-bisphosphate + Pi  (nucleus)
   Genes: PTEN

70. MAR08816
   ATP + phosphatidylinositol-4,5-bisphosphate → ADP + H+ + phosphatidylinositol-3,4,5-trisphosphate  (nucleus)
   Genes: PIK3CB or PIK3CG or PIK3CA or PIK3CD

71. MAR08808
   H2O + phosphatidylinositol-3,4,5-trisphosphate → 1-phosphatidyl-1D-myo-inositol-3,4-bisphosphate + Pi  (nucleus)
   Genes: INPPL1 or INPP5D

72. MAR08809
   1-phosphatidyl-1D-myo-inositol-3,4-bisphosphate + H2O → 1-phosphatidyl-1D-myo-inositol-4-phosphate + Pi  (nucleus)
   Genes: MTM1

73. MAR08819
   1-phosphatidyl-1D-myo-inositol-4-phosphate + ATP → 1-phosphatidyl-1D-myo-inositol-3,4-bisphosphate + ADP + H+  (nucleus)
   Genes: (PIK3C2A and PIK3C2B) or PIK3C2G

74. MAR08810
   1-phosphatidyl-1D-myo-inositol-3,4-bisphosphate + H2O → 1-phosphatidyl-1D-myo-inositol-3-phosphate + Pi  (nucleus)
   Genes: INPP4A or INPP4B

75. MAR08812
   1-phosphatidyl-1D-myo-inositol-3-phosphate + H2O → PI pool + Pi  (nucleus)
   Genes: MTM1

76. MAR08829
   ATP + PI pool → 1-phosphatidyl-1D-myo-inositol-3-phosphate + ADP + H+  (nucleus)
   Genes: PIK3C3

77. MAR08814
   1-phosphatidyl-1D-myo-inositol-3-phosphate + ATP → 1-phosphatidyl-1D-myo-inositol-3,4-bisphosphate + ADP + H+  (nucleus)
   Genes: PIP5K1B or PIP5K1A or PIP5KL1 or PIP5K1C Closed in the default model.

78. MAR08811
   1-phosphatidyl-1D-myo-inositol-3,4-bisphosphate + ATP → ADP + H+ + phosphatidylinositol-3,4,5-trisphosphate  (nucleus)
   Genes: PIP5K1B or PIP5K1A or PIP5KL1 or PIP5K1C Closed in the default model.

79. MAR08830
   ATP + PI pool → 1-phosphatidyl-1D-myo-inositol-4-phosphate + ADP + H+  (nucleus)
   Genes: PI4K2B or PI4KB or PI4K2A or PI4KA

80. MAR08820
   1-phosphatidyl-1D-myo-inositol-4-phosphate + H2O → PI pool + Pi  (nucleus) Closed in the default model.

81. MAR08831
   ATP + PI pool → 1-phosphatidyl-1D-myo-inositol-5-phosphate + ADP + H+  (nucleus)
   Genes: PIP5K1B or PIP5K1A or PIP5KL1 or PIP5K1C

82. MAR08826
   1-phosphatidyl-1D-myo-inositol-5-phosphate + ATP → ADP + H+ + phosphatidylinositol-4,5-bisphosphate  (nucleus)
   Genes: PIP4K2A or PIP4K2C or PIP4K2B

83. MAR08817
   H2O + phosphatidylinositol-4,5-bisphosphate → 1-phosphatidyl-1D-myo-inositol-4-phosphate + Pi  (nucleus)
   Genes: SYNJ2 or OCRL or INPP5E or SYNJ1 or INPP5B Closed in the default model.

84. MAR08821
   1-phosphatidyl-1D-myo-inositol-4-phosphate + ATP → ADP + H+ + phosphatidylinositol-4,5-bisphosphate  (nucleus)
   Genes: PIP5K1B or PIP5K1A or PIP5KL1 or PIP5K1C Closed in the default model.

85. MAR08818, EC 3.1.4.11
   H2O + phosphatidylinositol-4,5-bisphosphate → D-myo-inositol-1,4,5-trisphosphate + H+ + 1,2-diacylglycerol-LD-PI pool  (nucleus)
   Genes: PLCB4 or PLCD4 or PLCG1 or PLCB2 or PLCE1 or PLCZ1 or PLCB3 or PLCD3 or PLCB1 or PLCD1 or PLCG2

86. MAR08823, EC 3.1.4.11
   1-phosphatidyl-1D-myo-inositol-4-phosphate + H2O → 1D-myo-inositol-1,4-bisphosphate + H+ + 1,2-diacylglycerol-LD-PI pool  (nucleus)
   Genes: PLCB1 Closed in the default model.

87. MAR08833, EC 3.1.4.11
   H2O + PI pool → H+ + inositol-1-phosphate + 1,2-diacylglycerol-LD-PI pool  (nucleus)
   Genes: PLCB1 Closed in the default model.

Genes: PLCB4, PLCH1, PLCD4, PLCL1, PLCG1, PLCB2, PLCE1, PLCZ1, PLCH2, PLCB3, PLCL2, PLCD3, PLCB1, PLCD1, PLCG2, PLCXD2, ISYNA1, MIOX, BPNT2, IMPA1, IMPA2, PIK3C3, MTMR12, MTM1, PIKFYVE, MTMR7, PHPT1, MTMR1, MTMR2, MTMR8, TNS2, NT5DC3, FIG4, PLPPR5, NT5C, SGPP1, CTDSPL2, PTPRQ, MTMR6, DUSP11, PTPDC1, PLPP7, SGPP2, MTMR14, INPPL1, PMPCA, INPP5F, ASB12, NT5M, PLPP6, SACM1L, MDP1, PI4K2B, PI4KB, PI4K2A, PI4KA, PIK3C2A, PIK3C2B, PIK3C2G, PIK3R5, INPP4A, INPP4B, TPTE2, PTEN, PIP5K1B, PIP5K1A, PIP5KL1, PIP5K1C, SYNJ2, OCRL, INPP5E, SYNJ1, INPP5B, PIP4P2, PIP4P1, PIP4K2A, PIP4K2C, PIP4K2B, PIK3CA, PIK3R1, PIK3CB, PIK3R2, PIK3CG, PIK3R3, HCST, PIK3CD, PIK3R6, INPP5A, INPP5K, INPP5J, INPP1, ITPKC, ITPKA, ITPKB, MINPP1, INPP5D, ITPK1, IPMK, IPPK, IP6K2, PPIP5K2, IP6K3, PPIP5K1, IP6K1, NUDT10, NUDT4, NUDT11, NUDT3